Lactobacillus aviarius strain UMNLAv10 (Tjmoutinho/Lactobacillus): Exchange and demand reactions
Organism: Ligilactobacillus aviarius
87 reactions.

Boundary reactions, extracellular, both ways: Pb; Glycine; H+; Salicin; Cd2+; GLUM; D-Fructose; Glycerol-3-phosphate; H2O; Cu2+; L-Arabinose; D-Mannitol; NH3; L-Arginine; Ornithine; Maltose; Glycerol; Phosphate; Zn2+; Sucrose; Dulcose; D-Serine; L-Glutamate; GABA; L-Serine; Xylose; N-Acetyl-D-glucosamine; Ursin; XAN; Allantoin; Riboflavin; Sorbitol; D-Alanine; Galactose; Cytosine; Mg; D-Mannose; Thiamin; L-Lysine; fe3; Na+; Mn2+; Co2+; Hg2+; D-Glucose; TRHL; D-Ribose; HYXN; BIOT; O2; Uracil; K+; CELB; Carnitine; gamma-butyrobetaine; CO2; Cl-; CoA; L-Isoleucine; dGTP; Gly-Met; Ca2+; L-Phenylalanine; L-Tyrosine; L-Valine; Lanosterol; Cobinamide; Oxidized glutathione; ocdca; NADP; L-Asparagine; S-Adenosyl-L-methionine; Spermidine; Heme; L-Leucine; Putrescine; meso-2,6-Diaminopimelate; Gly-Phe; Folate; L-Histidine; Dephospho-CoA; L-Tryptophan; L-Proline; Gly-Gln; Sulfate; Menaquinone 7.
Boundary reactions, cytosol, both ways: Biomass.